Styrene degradation in Arabidopsis thaliana
Subsystem of iRS1597 (DanniD3/REI601M_lokaverkefni), a genome-scale metabolic model of Arabidopsis thaliana. It holds 3 reactions and 4 genes.
The model file names no subsystems; reactions are grouped by the subsystem or pathway that their identifiers have in BiGG, VMH, KEGG or MetaCyc, so a group may be only a fragment of its pathway.

- H+ + NADH + Oxygen + 2-Hydroxyphenylacetate <-> H2O + NAD+ + Homogentisate in the cytoplasm. R05450[c], encoded by YUC3.
- 3 H+ + Oxygen + NADPH + FAD + Styrene <-> H2O + NADP+ + FADH2 + Styrene oxide in the cytoplasm. R05488[c], encoded by YUC3.
- 2 H2O + Phenylacetonitrile -> NH3 + Phenylacetic acid in the cytoplasm. phenylacetonitrile aminohydrolase, encoded by NIT2 or NIT3 or NIT4.

Genes: YUC3, NIT2, NIT3, NIT4